De Novo Triacylglycerol Biosynthesis TG(i-24:0/i-17:0/i-14:0) (PW151634)

Organism: Mus musculus
Category: Metabolic
Propagated by homology from PW044042

Summary:
A triglyceride (TG, triacylglycerol, TAG, or triacylglyceride) is an ester derived from glycerol and three fatty acids. Triglycerides are the main constituents of body fat in humans and other animals, as well as vegetable fat. They are also present in the blood to enable the bidirectional transference of adipose fat and blood glucose from the liver, and are a major component of human skin oils. (Wikipedia) De novo biosynthesis of triglycerides is also known as the phosphatidic acid pathway, and it is mainly associated with the liver and adipose tissue. All membrane-localized enzymes are coloured dark green in the image. First, dihydroxyacetone phosphate (or glycerone phosphate) from glycolysis is used by the cytosolic enzyme glycerol-3-phosphate dehydrogenase [NAD(+)] to synthesize sn-glycerol 3-phosphate. Second, the mitochondrial outer membrane enzyme glycerol-3-phosphate acyltransferase esterifies an acyl-group to the sn-1 position of sn-glycerol 3-phosphate to form 1-acyl-sn-glycerol 3-phosphate (lysophosphatidic acid or LPA). The next three steps are localized to the endoplasmic reticulum membrane. The enzyme 1-acyl-sn-glycerol-3-phosphate acyltransferase converts LPA into phosphatidic acid (1,2-diacyl-sn-glycerol 3-phosphate) by esterifying an acyl-group to the sn-2 position of the glycerol backbone. Next, magnesium-dependent phosphatidate phosphatase catalyzes the conversion of phosphatidic acid into diacylglycerol. Last, the enzyme diacylglycerol O-acyltransferase synthesizes triacylglycerol from diacylglycerol and a fatty acyl-CoA.

Reactions among these elements:
1. Dihydroxyacetone phosphate + NADH => Glycerol 3-phosphate + NAD; catalyst: Glycerol-3-phosphate dehydrogenase [NAD(+)], cytoplasmic (Gpd1)
2. Isotetracosanoyl-CoA + Glycerol 3-phosphate => Coenzyme A + LysoPA(i-24:0/0:0); catalyst: Glycerol-3-phosphate acyltransferase (Gpam)
3. LysoPA(i-24:0/0:0) + Isoheptadecanoyl-CoA => Coenzyme A + PA(i-24:0/i-17:0); catalyst: 1-Acyl-sn-glycerol-3-phosphate acyltransferase (Agpat2)
4. PA(i-24:0/i-17:0) + Water => DG(i-24:0/i-17:0/0:0) + Phosphate; catalyst: Phosphatidate phosphatase (Lpin1)
5. DG(i-24:0/i-17:0/0:0) + Isotetradecanoyl-CoA => TG(i-24:0/i-17:0/i-14:0) + Coenzyme A; catalyst: Diacylglycerol O-acyltransferase

Proteins:
Glycerol-3-phosphate dehydrogenase [NAD(+)], cytoplasmic (Gpd1, P13707)

Metabolites:
Coenzyme A; DG(i-24:0/i-17:0/0:0); Dihydroxyacetone phosphate; Glycerol 3-phosphate; Hydrogen Ion; Isoheptadecanoyl-CoA; Isotetracosanoyl-CoA; Isotetradecanoyl-CoA; LysoPA(i-24:0/0:0); NAD; NADH; PA(i-24:0/i-17:0); Phosphate; TG(i-24:0/i-17:0/i-14:0); Water